Cardiolipin Biosynthesis CL(i-13:0/a-21:0/i-20:0/a-15:0)[rac] (SMP0370738)

Organism: Homo sapiens
Category: Metabolite Pathway / Metabolic

Description:
Cardiolipin (CL) is an important component of the inner mitochondrial membrane where it constitutes about 20% of the total lipid composition. It is essential for the optimal function of numerous enzymes that are involved in mitochondrial energy metabolism (Wikipedia). Cardiolipin biosynthesis occurs mainly in the mitochondria, but there also exists an alternative synthesis route for CDP-diacylglycerol that takes place in the endoplasmic reticulum. This second route may supplement this pathway. All membrane-localized enzymes are coloured dark green in the image. First, dihydroxyacetone phosphate (or glycerone phosphate) from glycolysis is used by the cytosolic enzyme glycerol-3-phosphate dehydrogenase [NAD(+)] to synthesize sn-glycerol 3-phosphate. Second, the mitochondrial outer membrane enzyme glycerol-3-phosphate acyltransferase esterifies an acyl-group to the sn-1 position of sn-glycerol 3-phosphate to form 1-acyl-sn-glycerol 3-phosphate (lysophosphatidic acid or LPA). Third, the enzyme 1-acyl-sn-glycerol-3-phosphate acyltransferase converts LPA into phosphatidic acid (PA or 1,2-diacyl-sn-glycerol 3-phosphate) by esterifying an acyl-group to the sn-2 position of the glycerol backbone. PA is then transferred to the inner mitochondrial membrane to continue cardiolipin synthesis. Fourth, magnesium-dependent phosphatidate cytidylyltransferase catalyzes the conversion of PA into CDP-diacylglycerol. Fifth, CDP-diacylglycerol--glycerol-3-phosphate 3-phosphatidyltransferase synthesizes phosphatidylglycerophosphate (PGP). Sixth, phosphatidylglycerophosphatase and protein-tyrosine phosphatase dephosphorylates PGP to form phosphatidylglycerol (PG). Last, cardiolipin synthase catalyzes the synthesis of cardiolipin by transferring a phosphatidyl group from a second CDP-diacylglycerol to PG. It requires a divalent metal cation cofactor.

Reactions among these elements:
1. Dihydroxyacetone phosphate + NADH => Glycerol 3-phosphate + NAD; catalyst: Glycerol-3-phosphate dehydrogenase [NAD(+)], cytoplasmic (GPD1)
2. Isotridecanoyl-CoA + Glycerol 3-phosphate => Coenzyme A + LysoPA(i-13:0/0:0); catalyst: Glycerol-3-phosphate acyltransferase (GPAM)
3. LysoPA(i-13:0/0:0) + Anteisoheneicosanoyl-CoA => PA(i-13:0/a-21:0) + Coenzyme A; catalyst: 1-Acyl-sn-glycerol-3-phosphate acyltransferase epsilon (AGPAT5)
4. Cytidine triphosphate + PA(i-13:0/a-21:0) => Pyrophosphate + CDP-DG(i-13:0/a-21:0); catalyst: Phosphatidate cytidylyltransferase 2 (CDS2)
5. CDP-DG(i-13:0/a-21:0) + Glycerol 3-phosphate => PGP(i-13:0/a-21:0) + Cytidine monophosphate; catalyst: CDP-diacylglycerol--glycerol-3-phosphate 3-phosphatidyltransferase, mitochondrial (PGS1)

Proteins:
Glycerol-3-phosphate dehydrogenase [NAD(+)], cytoplasmic (GPD1, P21695); 1-Acyl-sn-glycerol-3-phosphate acyltransferase epsilon (AGPAT5, Q9NUQ2); Phosphatidate cytidylyltransferase 2 (CDS2, O95674); CDP-diacylglycerol--glycerol-3-phosphate 3-phosphatidyltransferase, mitochondrial (PGS1, Q32NB8); Phosphatidylglycerophosphatase and protein-tyrosine phosphatase 1 (PTPMT1, Q8WUK0); Cardiolipin synthase (CRLS1, Q9UJA2); Glycerol-3-phosphate acyltransferase

Genes in the diagram:
GPAM

Metabolites:
Anteisoheneicosanoyl-CoA; CDP-DG(i-13:0/a-21:0); CDP-DG(i-20:0/a-15:0); Coenzyme A; Cytidine monophosphate; Cytidine triphosphate; Dihydroxyacetone phosphate; Glycerol 3-phosphate; Hydrogen Ion; Isotridecanoyl-CoA; LysoPA(i-13:0/0:0); NAD; NADH; PA(i-13:0/a-21:0); PG(16:0/16:0); PGP(i-13:0/a-21:0); Phosphate; Pyrophosphate; Water

References:
PMID 16678169, PMID 21173190, PMID 22409430, PMID 18238778, PMID 24549054, PMID 7772607, PMID 14702039, PMID 17974005